One subsystem of SRR22360819_bin.13 (ParkinsonLab/Chicken_microbiome), a genome-scale metabolic model of an organism or community that the file does not name: 4 reactions and 1 gene.

1. AMP:diphosphate phospho-D-ribosyltransferase, EC 2.4.2.8
   PRPP + Adenine → H+ + AMP + PPi  (cytosol)
   Genes: k141_14932_27848_27315

2. GMP:diphosphate 5-phospho-alpha-D-ribosyltransferase, EC 2.4.2.8
   PRPP + Guanine → H+ + PPi + GMP  (cytosol)
   Genes: k141_14932_27848_27315

3. 1-(5'-Phosphoribosyl)-5-amino-4-imidazolecarboxamide:pyrophosphate phosphoribosyltransferase, EC 2.4.2.7
   PRPP + 5-Amino-4-imidazolecarboxyamide → H+ + PPi + AICAR  (cytosol)

4. adenine phosphoribosyltransferase, EC 2.4.2.7
   H+ + PPi + AICAR ⇌ PRPP + C04051  (cytosol)

Subsystem: glyphosate degradation III